One subsystem of AGORA 1.03 Escherichia coli O157:H7 str. Sakai, a genome-scale metabolic model of Escherichia coli O157:H7 str. Sakai: 25 reactions and 17 genes.

1. Carbamoyl-Phosphate Synthase (Glutamine-Hydrolysing), EC 6.3.5.5
   2 ATP + L-glutamine + Water + Bicarbonate → 2 ADP + Carbamoyl phosphate + L-glutamate(1-) + 2 proton + hydrogenphosphate  (cytosol)
   Genes: 386585.9.peg.131 and 386585.9.peg.132

2. aspartate carbamoyltransferase, EC 2.1.3.2
   L-aspartate(1-) + Carbamoyl phosphate → N-Carbamoyl-L-aspartate + proton + hydrogenphosphate  (cytosol)
   Genes: 386585.9.peg.5461

3. Dihydroorotase, EC 3.5.2.3
   (S)-dihydroorotate + Water ⇌ N-Carbamoyl-L-aspartate + proton  (cytosol)
   Genes: 386585.9.peg.1541

4. CTP Synthase (Glutamine), EC 6.3.4.2
   ATP + L-glutamine + Water + UTP → ADP + CTP + L-glutamate(1-) + 2 proton + hydrogenphosphate  (cytosol)
   Genes: 386585.9.peg.3804

5. dihydoorotic acid dehydrogenase (quinone8)
   (S)-dihydroorotate + Ubiquinone-8 → Orotate + Ubiquinol-8  (cytosol)
   Genes: 386585.9.peg.1153

6. Orotidine-5-phosphate pyrophosphate phosphoribosyltransferase
   Orotate + 5-Phospho-alpha-D-ribose 1-diphosphate → Orotidine 5-phosphate + Diphosphate  (cytosol)
   Genes: 386585.9.peg.4733

7. Orotidine-5-Phosphate Decarboxylase, EC 4.1.1.23
   proton + Orotidine 5-phosphate → carbon dioxide + UMP  (cytosol)
   Genes: 386585.9.peg.1954

8. dihydroorotic acid (menaquinone-8)
   (S)-dihydroorotate + Menaquinone 8 → Menaquinol 8 + Orotate  (cytosol)
   Genes: 386585.9.peg.1153

9. Fumarate dependent DHORD, EC 1.3.98.1
   (S)-dihydroorotate + Fumarate → Orotate + Succinate  (cytosol)

10. (S)-Dihydroorotateoxygen oxidoreductase, EC 1.3.99.11
   (S)-dihydroorotate + O2 → Hydrogen peroxide + Orotate  (cytosol)
   Genes: 386585.9.peg.1153

11. Uridine Kinase (ATP:Uridine), EC 2.7.1.213, 2.7.1.48
   ATP + Uridine → ADP + proton + UMP  (cytosol)
   Genes: 386585.9.peg.3006

12. cytidine kinase (dCTP:Cytidine)
   Cytidine + dCTP → CMP + dCDP + proton  (cytosol)
   Genes: 386585.9.peg.3006

13. cytidine kinase (dUTP:Cytidine)
   Cytidine + dUTP → CMP + dUDP + proton  (cytosol)
   Genes: 386585.9.peg.3006

14. cytidine kinase (dATP:Cytidine)
   Cytidine + dATP → CMP + dADP + proton  (cytosol)
   Genes: 386585.9.peg.3006

15. cytidine kinase (dGTP:Cytidine)
   Cytidine + dGTP → CMP + dGDP + proton  (cytosol)
   Genes: 386585.9.peg.3006

16. cytidine kinase (dTTP:Cytidine)
   Cytidine + dTTP → CMP + dTDP + proton  (cytosol)
   Genes: 386585.9.peg.3006

17. uridine kinase (GTP:Uridine), EC 2.7.1.48
   GTP + Uridine → GDP + proton + UMP  (cytosol)
   Genes: 386585.9.peg.3006

18. Urik3, EC 2.7.1.48
   ITP(3-) + Uridine → proton + IDP(3-) + UMP  (cytosol)
   Genes: 386585.9.peg.3006

19. uridine kinase (UTP:Uridine)
   Uridine + UTP → proton + UDP + UMP  (cytosol)
   Genes: 386585.9.peg.3006

20. uridine kinase (dCTP:Uridine)
   dCTP + Uridine → dCDP + proton + UMP  (cytosol)
   Genes: 386585.9.peg.3006

21. uridine kinase (dUTP:Uridine)
   dUTP + Uridine → dUDP + proton + UMP  (cytosol)
   Genes: 386585.9.peg.3006

22. uridine kinase (dATP:Uridine)
   dATP + Uridine → dADP + proton + UMP  (cytosol)
   Genes: 386585.9.peg.3006

23. uridine kinase (dGTP:Uridine)
   dGTP + Uridine → dGDP + proton + UMP  (cytosol)
   Genes: 386585.9.peg.3006

24. uridine kinase (dTTP:Uridine)
   dTTP + Uridine → dTDP + proton + UMP  (cytosol)
   Genes: 386585.9.peg.3006

25. yUMP synthetase
   alpha-D-Ribose 5-phosphate + uracil ⇌ Water + Pseudouridine 5-phosphate  (cytosol)
   Genes: (386585.9.peg.1564 and 386585.9.peg.161 and 386585.9.peg.1707 and 386585.9.peg.1939 and 386585.9.peg.3207 and 386585.9.peg.3613) or (386585.9.peg.3342 and 386585.9.peg.4226)

Genes: 386585.9.peg.5461, 386585.9.peg.131, 386585.9.peg.132, 386585.9.peg.3804, 386585.9.peg.1153, 386585.9.peg.1541, 386585.9.peg.1954, 386585.9.peg.4733, 386585.9.peg.3006, 386585.9.peg.1564, 386585.9.peg.161, 386585.9.peg.1707, 386585.9.peg.1939, 386585.9.peg.3207, 386585.9.peg.3613, 386585.9.peg.3342, 386585.9.peg.4226

Subsystem: Pyrimidine synthesis